Biotin metabolism - Staphylococcus aureus subsp. aureus 11819-97 (CA-MRSA)
KEGG pathway suz00780
Organism: Staphylococcus aureus subsp. aureus 11819-97 (CA-MRSA) (Prokaryotes > Bacteria > Bacilli > Staphylococcus)
The steps and any description are KEGG's general ones. This genome's genes are matched to them by orthology.
Class: Metabolism > Metabolism of cofactors and vitamins

Biotin (vitamin H or vitamin B7) is the essential cofactor of biotin-dependent carboxylases, such as pyruvate carboxylase and acetyl-CoA carboxylase. Mammals cannot synthesize biotin, while in bacteria, fungi, and plants it is synthesized from pimelate thioester through different pathways. In E. coli and many organisms, pimelate thioester is derived from malonyl-ACP. The pathway starts with the methylation to malonyl-ACP methyl ester, followed by the fatty acid chain elongation cycle to form pimeloyl-ACP methyl ester, which is then demethylated to form pimeloyl-ACP. Pimeloyl-ACP is converted to biotin through the final four steps in the biotin bicyclic ring assembly, which are conserved among biotin-producing organisms. In B. subtilis, biotin is derived from pimeloyl-ACP formed by oxidative cleavage of long-chain acyl-ACPs. Some bacteria synthesize biotin from pimeloyl-CoA derived from pimelate. Biotin is covalently attached to biotin-dependent carboxylase by biotin protein ligase, also known as holocarboxylase synthase in mammals, to form an active holocarboxylase. After degradation of the biotinylated carboxylase into biocytin, it is further degraded by biotinidase to release free biotin, which is recycled in holocarboxylase synthesis. Biotin is catabolized by beta-oxidation of the valeric acid side chain or oxidation of sulfur in the heterocyclic ring.

[Biotin biosynthesis, pimeloyl-ACP/CoA => biotin (module M00123, complete in this genome)]
1) Pimeloyl-[acyl-carrier protein] => 8-Amino-7-oxononanoate. Pimeloyl-[acyl-carrier protein] + L-Alanine <=> 8-Amino-7-oxononanoate + Acyl-carrier protein + CO2 (R10124, EC 2.3.1.47). Catalysed by 8-amino-7-oxononanoate synthase: MS7_2439.
2) New starting compound: Pimeloyl-CoA => 8-Amino-7-oxononanoate. Pimeloyl-CoA + L-Alanine <=> 8-Amino-7-oxononanoate + CoA + CO2 (R03210, EC 2.3.1.47). Catalysed by 8-amino-7-oxononanoate synthase: MS7_2439.
3) 8-Amino-7-oxononanoate => 7,8-Diaminononanoate. S-Adenosyl-L-methionine + 8-Amino-7-oxononanoate <=> S-Adenosyl-4-methylthio-2-oxobutanoate + 7,8-Diaminononanoate (R03231, EC 2.6.1.62). Catalysed by adenosylmethionine---8-amino-7-oxononanoate aminotransferase: bioA (MS7_2441).
4) 7,8-Diaminononanoate => Dethiobiotin. ATP + 7,8-Diaminononanoate + CO2 <=> ADP + Orthophosphate + Dethiobiotin (R03182, EC 6.3.3.3). Catalysed by dethiobiotin synthetase: bioD (MS7_2442).
5) Dethiobiotin => Biotin. Dethiobiotin + Sulfur donor + 2 S-Adenosyl-L-methionine + 2 e- + 2 H+ <=> Biotin + 2 L-Methionine + 2 5'-Deoxyadenosine (R01078, EC 2.8.1.6). Catalysed by biotin synthase: bioB (MS7_2440).

[Pimeloyl-ACP biosynthesis, BioC-BioH pathway, malonyl-ACP => pimeloyl-ACP (module M00572, partly present)]
1) Malonyl-[acyl-carrier protein] => Malonyl-[acp] methyl ester. Reaction R09543. No gene is listed for this step.
2) Malonyl-[acp] methyl ester => 3-Ketoglutaryl-[acp] methyl ester. Malonyl-[acp] methyl ester + Malonyl-[acyl-carrier protein] <=> 3-Ketoglutaryl-[acp] methyl ester + CO2 + Acyl-carrier protein (R10115, EC 2.3.1.179). Catalysed by 3-oxoacyl-[acyl-carrier-protein] synthase II: fabF (MS7_0939).
3) 3-Ketoglutaryl-[acp] methyl ester => 3-Hydroxyglutaryl-[acp] methyl ester. 3-Ketoglutaryl-[acp] methyl ester + NADPH + H+ <=> 3-Hydroxyglutaryl-[acp] methyl ester + NADP+ (R10116, EC 1.1.1.100). Catalysed by 3-oxoacyl-[acyl-carrier protein] reductase: fabG (MS7_1189), MS7_1238.
4) 3-Hydroxyglutaryl-[acp] methyl ester => Enoylglutaryl-[acp] methyl ester. 3-Hydroxyglutaryl-[acp] methyl ester <=> Enoylglutaryl-[acp] methyl ester + H2O (R10117, EC 4.2.1.59). Catalysed by 3-hydroxyacyl-[acyl-carrier-protein] dehydratase: fabZ (MS7_2115).
5) Enoylglutaryl-[acp] methyl ester => Glutaryl-[acp] methyl ester. Enoylglutaryl-[acp] methyl ester + NADPH + H+ <=> Glutaryl-[acp] methyl ester + NADP+ (R10118, EC 1.3.1.10). Catalysed by enoyl-[acyl-carrier protein] reductase I: fabI (MS7_0966).
6) Glutaryl-[acp] methyl ester => 3-Ketopimeloyl-[acp] methyl ester. Glutaryl-[acp] methyl ester + Malonyl-[acyl-carrier protein] <=> 3-Ketopimeloyl-[acp] methyl ester + CO2 + Acyl-carrier protein (R10119, EC 2.3.1.179). Catalysed by 3-oxoacyl-[acyl-carrier-protein] synthase II: fabF.
7) 3-Ketopimeloyl-[acp] methyl ester => 3-Hydroxypimeloyl-[acp] methyl ester. 3-Ketopimeloyl-[acp] methyl ester + NADPH + H+ <=> 3-Hydroxypimeloyl-[acp] methyl ester + NADP+ (R10120, EC 1.1.1.100). Catalysed by 3-oxoacyl-[acyl-carrier protein] reductase: fabG, MS7_1238.
8) 3-Hydroxypimeloyl-[acp] methyl ester => Enoylpimeloyl-[acp] methyl ester. 3-Hydroxypimeloyl-[acp] methyl ester <=> Enoylpimeloyl-[acp] methyl ester + H2O (R10121, EC 4.2.1.59). Catalysed by 3-hydroxyacyl-[acyl-carrier-protein] dehydratase: fabZ.
9) Enoylpimeloyl-[acp] methyl ester => Pimeloyl-[acyl-carrier protein] methyl ester. Enoylpimeloyl-[acp] methyl ester + NADPH + H+ <=> Pimeloyl-[acyl-carrier protein] methyl ester + NADP+ (R10122, EC 1.3.1.10). Catalysed by enoyl-[acyl-carrier protein] reductase I: fabI.
10) Pimeloyl-[acyl-carrier protein] methyl ester => Pimeloyl-[acyl-carrier protein]. Reaction R09725. No gene is listed for this step.

[Further reactions]
* Pimelate => Pimeloyl-CoA. ATP + Pimelate + CoA <=> AMP + Diphosphate + Pimeloyl-CoA (R03209, EC 6.2.1.14). Catalysed by 6-carboxyhexanoate--CoA ligase: MS7_2438.
* 8-Amino-7-(carboxyamino)nonanoate => Dethiobiotin. 8-Amino-7-(carboxyamino)nonanoate + ATP <=> Dethiobiotin + ADP + Orthophosphate (R12934, EC 6.3.3.3). Catalysed by dethiobiotin synthetase: bioD.
* Biotin => Biotinyl-5'-AMP. ATP + Biotin <=> Diphosphate + Biotinyl-5'-AMP (R01074, EC 6.3.4.15). Catalysed by BirA family transcriptional regulator, biotin operon repressor / biotin---[acetyl-CoA-carboxylase] ligase: MS7_1412.
* Biotinyl-5'-AMP => Holo-[carboxylase]. Biotinyl-5'-AMP + Apo-[carboxylase] <=> AMP + Holo-[carboxylase] (R05145, EC 6.3.4.15). Catalysed by BirA family transcriptional regulator, biotin operon repressor / biotin---[acetyl-CoA-carboxylase] ligase: MS7_1412.

[Compounds on the reference map, across all species]
L-Lysine; Urea; Biotin; 7,8-Diaminononanoate; Pimeloyl-CoA; 8-Amino-7-oxononanoate; Malonyl-[acyl-carrier protein]; Biotinyl-CoA; Dethiobiotin; Pimelate; Biocytin; Biotinyl-5'-AMP; Holo-[carboxylase]; Malonyl-[acp] methyl ester; Pimeloyl-[acyl-carrier protein]; Pimeloyl-[acyl-carrier protein] methyl ester; 3-Ketoglutaryl-[acp] methyl ester; 3-Hydroxyglutaryl-[acp] methyl ester; Enoylglutaryl-[acp] methyl ester; Glutaryl-[acp] methyl ester; 3-Ketopimeloyl-[acp] methyl ester; 3-Hydroxypimeloyl-[acp] methyl ester; Enoylpimeloyl-[acp] methyl ester; Bisnorbiotin; Tetranorbiotin; Biotin sulfoxide; Biotin sulfone; Long-chain acyl-[acyl-carrier protein]; 8-Amino-7-(carboxyamino)nonanoate

[Modules complete in this genome]
* Biotin biosynthesis, pimeloyl-ACP/CoA => biotin (M00123)
* Biotin biosynthesis, BioW pathway, pimelate => pimeloyl-CoA => biotin (M00577)

[Related pathways]
* Fatty acid biosynthesis; Lysine degradation
